Gut microbiome atlas model msp_1331: Histidine metabolism
Organism: Hafnia paralvei (metagenomic species pangenome msp_1331)
10 reactions.
The model file names no subsystems; reactions are grouped by the subsystem or pathway that their identifiers have in BiGG, VMH, KEGG or MetaCyc, so a group may be only a fragment of its pathway.

1. 1-(5-Phospho-D-ribosyl)-ATP:pyrophosphate phosphoribosyl-transferase (rxn00789), EC 2.4.2.17
   ATP + PRPP => PPi + Phosphoribosyl-ATP  (cytosol)

2. Phosphoribosyl-ATP pyrophosphohydrolase (rxn02834), EC 3.6.1.31
   H2O + Phosphoribosyl-ATP => PPi + Phosphoribosyl-AMP  (cytosol)

3. 1-(5-phospho-D-ribosyl)-AMP 1,6-hydrolase (rxn02835), EC 3.5.4.19
   H2O + Phosphoribosyl-AMP <=> phosphoribosylformiminoaicar-phosphate  (cytosol)

4. N-(5'-Phospho-D-ribosylformimino)-5-amino-1- (rxn03175), EC 5.3.1.16
   phosphoribosylformiminoaicar-phosphate <=> phosphoribulosylformimino-AICAR-phosphate  (cytosol)

5. Imidazole-glycerol-3-phosphate synthase (rxn03135), EC 2.4.2.-, 4.1.3.-, 4.3.2.10
   L-Glutamine + phosphoribulosylformimino-AICAR-phosphate => L-Glutamate + H+ + D-erythro-imidazol-glycerol-phosphate + AICAR  (cytosol)

6. 5-Formiminotetrahydrofolate:L-glutamate N-formiminotransferase (rxn01641), EC 2.1.2.5
   L-Glutamate + 5-Formiminotetrahydrofolate <=> Tetrahydrofolate + N-Formimino-L-glutamate  (cytosol)

7. 5-Amino-2-oxopentanoate:2-oxoglutarate aminotransferase (rxn02320), EC 2.6.1.9
   2-Oxoglutarate + L-histidinol-phosphate <=> L-Glutamate + imidazole acetol-phosphate  (cytosol)

8. Nalpha-(beta-alanyl)-L-histidine hydrolase (rxn00865), EC 3.4.13.3, 3.4.13.20
   H2O + Carnosine <=> beta-Alanine + L-Histidine  (cytosol)

9. L-Histidinol-phosphate phosphohydrolase (rxn02160), EC 3.1.3.15
   H2O + L-histidinol-phosphate => Phosphate + H+ + L-Histidinol  (cytosol)

10. Imidazole acetaldehyde:NAD+ oxidoreductase (rxn02853), EC 1.2.1.3
   H2O + NAD + Imidazole acetaldehyde => NADH + 2 H+ + 4-Imidazoleacetate  (cytosol)